AGORA2 Klebsiella pneumoniae subsp pneumoniae KPNIH22: Methane metabolism
Organism: Klebsiella pneumoniae subsp pneumoniae KPNIH22
7 reactions and 10 genes.
Reactions are grouped by the subsystem they have in other AGORA2 strains.

reaction | equation | compartment | EC | gene rule | PMID
6P3HXI: 6-phospho-3-hexuloisomerase | D-arabino-6-Phospho-hex-3-ulose <-> D-Fructose 6-phosphate | cytoplasm | 5.3.1.27 | KPNIH22_RS08730 or KPNIH22_RS06955 or WP_002891476.1 or WP_002922139.1 or WP_002914200.1 or WP_002923185.1 | -
ALDD1: aldehyde dehydrogenase (formaldehyde, NAD) | formaldehyde + H2O + NAD+ -> Formate + 2 H+ + NADH | cytoplasm | 1.2.1.46 | - | -
FMFURHL: Formylmethanofurate Hydrolase | Formylmethanofuran + H2O <-> Formate + Methanofuran | cytoplasm | - | WP_004152693.1 | -
FALDGAT: alpha,beta-Dihydroxyethyl-TPP:formaldehyde glycolaldehydetransferase | alpha,beta-Dihydroxyethyl-ThDP + formaldehyde <-> glycerone + H+ + Thiamine diphosphate | cytoplasm | - | WP_002891360.1 | -
X5PGAT: D-Xylulose-5-phosphate:formaldehyde glycolaldehydetransferase | formaldehyde + D-xylulose 5-phosphate(2-) <-> glycerone + Glyceraldehyde 3-phosphate | cytoplasm | - | WP_002891360.1 | -
FALDH2: formaldehyde dehydrogenase | hydroxymethylglutathione + NAD+ <-> S-formylglutathionate(1-) + H+ + NADH | cytoplasm | 1.1.1, 1.1.1.284 | KPNIH22_RS15900 | -
SHMGTyOX: S-(hydroxymethyl)glutathione:NADP+ oxidoreductase | S-(hydroxymethyl)glutathione(1-) + NADP+ <-> S-formylglutathionate(1-) + H+ + NADPH | cytoplasm | 1.1.1.284 | WP_004140529.1 or KPNIH22_RS15900 | -

Genes: KPNIH22_RS08730, KPNIH22_RS06955, WP_002891476.1, WP_002922139.1, WP_002914200.1, WP_002923185.1, WP_002891360.1, KPNIH22_RS15900, WP_004152693.1, WP_004140529.1